Monoterpenoid biosynthesis in an organism or community that the file does not name
Subsystem of 1496.5705.PATRIC.KEGGprot.bhi (csbl/cdifficile_diet_interactions), a genome-scale metabolic model of an organism or community that the file does not name. It holds 4 reactions and 1 gene.
The model file names no subsystems; reactions are grouped by the subsystem or pathway that their identifiers have in BiGG, VMH, KEGG or MetaCyc, so a group may be only a fragment of its pathway.

1. (-)-Limonene,NADPH:oxygen oxidoreductase (6-hydroxylating) (rxn01786_c), EC 1.14.13.48
   Limonene + NADPH + O2 + H+ → (-)-trans-Carveol + H2O + NADP  (cytosol)
   Genes: ag:AAC25032

2. Carveol Dehydrogenase (rxn19263_c), EC 1.1.1.243
   NADP + (-)-trans-Carveol ⇌ Carvol + NADPH + H+  (cytosol)
   Genes: ag:AAC25032

3. (-)-Limonene,NADPH:oxygen oxidoreductase (7-hydroxylating) (rxn01788_c), EC 1.14.13.49
   NADPH + O2 + H+ + Limonene → Perillyl alcohol + H2O + NADP  (cytosol)
   Genes: ag:AAC25032

4. Geranyl-Diphosphate Diphosphate-Lyase [Cyclizing, (-)-Endo-Fenchol-Forming] (rxn01467_c), EC 4.2.3.10
   H2O + Geranyldiphosphate ⇌ Fenchyl alcohol + PPi + H+  (cytosol)